One subsystem of Path2Models BMID000000140708, a genome-scale metabolic model of Brachybacterium faecium (strain ATCC 43885 / DSM 4810 / NCIB 9860): 7 reactions and 3 genes.
The model assigns no subsystems; reactions are grouped by the KEGG pathway of their KEGG reaction, so a group may be only a fragment of its pathway. Arrows are two-way because the pipeline did not curate directions.

1. biphenyl,NADH2:oxygen oxidoreductase (2,3-hydroxylating), EC 1.14.12.18
   H(+) + NADH(2-) + biphenyl + dioxygen <=> (1S,2R)-3-phenylcyclohexa-3,5-diene-1,2-diol + NAD(+)  (intracellular)
   Genes: Bfae_14640

2. biphenyl,NADH:oxygen oxidoreductase (2,3-hydroxylating), EC 1.14.12.18
   H(+) + biphenyl + dioxygen + NADPH <=> (1S,2R)-3-phenylcyclohexa-3,5-diene-1,2-diol + NADP(+)  (intracellular)
   Genes: Bfae_14640

3. R05262, EC 1.14.12.18
   H(+) + dioxygen + NADPH + 4-chlorobiphenyl <=> NADP(+) + (1S,2R)-3-(4-chlorophenyl)cyclohexa-3,5-diene-1,2-diol  (intracellular)
   Genes: Bfae_14640

4. biphenyl,NADH:oxygen oxidoreductase (2,3-hydroxylating), EC 1.14.12.18
   H(+) + NADH(2-) + dioxygen + 4-chlorobiphenyl <=> (1S,2R)-3-(4-chlorophenyl)cyclohexa-3,5-diene-1,2-diol + NAD(+)  (intracellular)
   Genes: Bfae_14640

5. acetaldehyde:NAD+ oxidoreductase (CoA-acetylating), EC 1.2.1.10
   H(+) + NADH(2-) + acetyl-CoA(4-) <=> CoA + acetaldehyde + NAD(+)  (intracellular)

6. 4-Oxalocrotonate carboxy-lyase, EC 4.1.1.77
   H(+) + (3E)-2-oxohex-3-enedioate <=> CO(2) + 2-Hydroxy-2,4-pentadienoate  (intracellular)

7. R02601, EC 4.2.1.-, 4.2.1.80
   H2O + 2-Hydroxy-2,4-pentadienoate <=> 4-hydroxy-2-oxopentanoate  (intracellular)
   Genes: MetaCyc_GH3P_62_MONOMER or MetaCyc_GH3P_1858_MONOMER

Genes: Bfae_14640, MetaCyc_GH3P_62_MONOMER, MetaCyc_GH3P_1858_MONOMER

Subsystem: Dioxin degradation